Transport reactions in Homo sapiens (part 2 of 19)
Subsystem of blankName (QuantitativeBiology/ai-hackathon-humangem), a genome-scale metabolic model of Homo sapiens. It holds 4157 reactions and 563 genes.

161. Transport of 3-Ureidopropionate
   chloride [extracellular] + 2 Na+ [extracellular] + 3-ureidopropionate [extracellular] ⇌ 3-ureidopropionate [cytosol] + chloride [cytosol] + 2 Na+ [cytosol]

162. Transport of 3-Ureidopropionate
   H+ [extracellular] + 3-ureidopropionate [extracellular] ⇌ 3-ureidopropionate [cytosol] + H+ [cytosol]

163. Transport of 3-Ureidopropionate
   3-ureidopropionate [extracellular] ⇌ 3-ureidopropionate [cytosol]

164. Betaine Transport by Bgt
   betaine [extracellular] + chloride [extracellular] + Na+ [extracellular] ⇌ betaine [cytosol] + chloride [cytosol] + Na+ [cytosol]
   Genes: SLC6A12

165. MAR08890
   betaine [cytosol] ⇌ betaine [mitochondria]

166. GABA Transport by Bgt
   4-aminobutyrate [extracellular] + chloride [extracellular] + Na+ [extracellular] ⇌ 4-aminobutyrate [cytosol] + chloride [cytosol] + Na+ [cytosol]
   Genes: SLC6A12

167. MAR07738
   3 4-aminobutyrate [cytosol] + ATP [cytosol] + H2O [cytosol] → 3 4-aminobutyrate [extracellular] + ADP [cytosol] + H+ [cytosol] + Pi [cytosol]
   Genes: SLC32A1

168. MAR04691
   4-aminobutyrate [extracellular] + 2 Na+ [extracellular] → 4-aminobutyrate [cytosol] + 2 Na+ [cytosol]
   Genes: SLC6A13 or SLC6A12 or SLC6A11 or SLC6A1

169. MAR04692
   4-aminobutyrate [cytosol] ⇌ 4-aminobutyrate [mitochondria]

170. MAR08355
   4-aminobutyrate [cytosol] + H+ [cytosol] ⇌ 4-aminobutyrate [lysosome] + H+ [lysosome]
   Genes: SLC36A1

171. GABA Secretion via Secretory Vesicle (ATP Driven)
   4-aminobutyrate [cytosol] + ATP [cytosol] + H2O [cytosol] → 4-aminobutyrate [extracellular] + ADP [cytosol] + H+ [cytosol] + Pi [cytosol]
   Genes: SLC32A1
   Evidence: PMID 12750892, 15383652

172. MAR08354
   4-aminobutyrate [extracellular] + H+ [extracellular] → 4-aminobutyrate [cytosol] + H+ [cytosol]
   Genes: SLC36A1

173. Transport of GABA
   4-aminobutyrate [cytosol] → 4-aminobutyrate [nucleus]

174. MAR09604
   4-aminobutyrate [extracellular] + 2 chloride [extracellular] + 3 Na+ [extracellular] → 4-aminobutyrate [cytosol] + 2 chloride [cytosol] + 3 Na+ [cytosol]
   Genes: SLC6A12

175. Malonate Transport, Antiport with Chloride
   chloride [extracellular] + malonate [cytosol] ⇌ chloride [cytosol] + malonate [extracellular]
   Evidence: PMID 3627105

176. Transport of L-Cysteate, Taurine Transport System
   chloride [extracellular] + 2 Na+ [extracellular] + L-cysteate [extracellular] ⇌ chloride [cytosol] + L-cysteate [cytosol] + 2 Na+ [cytosol]
   Evidence: PMID 4716833

177. 2-Methylbutyrylglycine Transport, Extracellular
   chloride [cytosol] + 3 Na+ [cytosol] + 2-methylbutyrylglycine [cytosol] ⇌ chloride [extracellular] + 3 Na+ [extracellular] + 2-methylbutyrylglycine [extracellular]
   Genes: SLC6A5
   Evidence: PMID 16899062, 2345678, 15817498, 12719981

178. MAR05455
   chloride [extracellular] + glycine [extracellular] + 2 Na+ [extracellular] → chloride [cytosol] + glycine [cytosol] + 2 Na+ [cytosol]
   Genes: SLC6A9 or SLC6A14
   Evidence: PMID 12719981

179. 3-Methyl-Crotonyl-Glycine Transport, Extracellular
   chloride [cytosol] + 3 Na+ [cytosol] + 3-methylcrotonoylglycine [cytosol] ⇌ chloride [extracellular] + 3 Na+ [extracellular] + 3-methylcrotonoylglycine [extracellular]
   Genes: SLC6A5
   Evidence: PMID 20649585, 12719981

180. MAR05457
   chloride [extracellular] + glycine [extracellular] + 3 Na+ [extracellular] → chloride [cytosol] + glycine [cytosol] + 3 Na+ [cytosol]
   Genes: SLC6A5

181. Isovalerylglycine Transport, Extracellular
   chloride [cytosol] + 3 Na+ [cytosol] + isovalerylglycine [cytosol] ⇌ chloride [extracellular] + 3 Na+ [extracellular] + isovalerylglycine [extracellular]
   Genes: SLC6A5
   Evidence: PMID 20649585, 12719981

182. MAR06058
   chloride [extracellular] → chloride [cytosol]
   Genes: SLC26A7 or SLC26A9
   Evidence: PMID 12811560

183. Chloride Hydroxide Mitochondrial Transport
   hydroxide [cytosol] + chloride [mitochondria] ⇌ chloride [cytosol] + hydroxide [mitochondria]

184. CLCFTRtm
   chloride [cytosol] ⇌ chloride [mitochondria]

185. MAR06524
   chloride [extracellular] + Na+ [extracellular] → chloride [cytosol] + Na+ [cytosol]
   Genes: SLC12A3

186. MAR06525
   chloride [extracellular] + HCO3- [cytosol] → chloride [cytosol] + HCO3- [extracellular]
   Genes: SLC4A1 or SLC26A4 or SLC26A3 or SLC4A9 or SLC4A3 or SLC4A2

187. MAR06112
   HCO3- [cytosol] + S-glutathionyl-2-4-dinitrobenzene [cytosol] + thyroxine [extracellular] ⇌ HCO3- [extracellular] + S-glutathionyl-2-4-dinitrobenzene [extracellular] + thyroxine [cytosol]
   Genes: SLCO1A2 and SLCO1B3
   Evidence: PMID 14579113, 11076396

188. MAR06113
   HCO3- [cytosol] + S-glutathionyl-ethacrynic acid [cytosol] + thyroxine [extracellular] ⇌ HCO3- [extracellular] + S-glutathionyl-ethacrynic acid [extracellular] + thyroxine [cytosol]
   Genes: SLCO1A2 and SLCO1B3
   Evidence: PMID 14579113, 11076396

189. MAR06115
   HCO3- [cytosol] + S-glutathionyl-2-4-dinitrobenzene [cytosol] + triiodothyronine [extracellular] ⇌ HCO3- [extracellular] + S-glutathionyl-2-4-dinitrobenzene [extracellular] + triiodothyronine [cytosol]
   Genes: SLCO1A2 and SLCO1B3
   Evidence: PMID 14579113, 11076396

190. MAR06116
   HCO3- [cytosol] + S-glutathionyl-ethacrynic acid [cytosol] + triiodothyronine [extracellular] ⇌ HCO3- [extracellular] + S-glutathionyl-ethacrynic acid [extracellular] + triiodothyronine [cytosol]
   Genes: SLCO1A2 and SLCO1B3
   Evidence: PMID 14579113, 11076396

191. MAR06118
   HCO3- [cytosol] + reverse triiodthyronine [extracellular] + S-glutathionyl-2-4-dinitrobenzene [cytosol] ⇌ HCO3- [extracellular] + reverse triiodthyronine [cytosol] + S-glutathionyl-2-4-dinitrobenzene [extracellular]
   Genes: SLCO1A2 and SLCO1B3
   Evidence: PMID 14579113, 11076396

192. MAR06119
   HCO3- [cytosol] + reverse triiodthyronine [extracellular] + S-glutathionyl-ethacrynic acid [cytosol] ⇌ HCO3- [extracellular] + reverse triiodthyronine [cytosol] + S-glutathionyl-ethacrynic acid [extracellular]
   Genes: SLCO1A2 and SLCO1B3
   Evidence: PMID 14579113, 11076396

193. MAR06121
   HCO3- [cytosol] + prostaglandin E2 [extracellular] + S-glutathionyl-2-4-dinitrobenzene [cytosol] ⇌ HCO3- [extracellular] + prostaglandin E2 [cytosol] + S-glutathionyl-2-4-dinitrobenzene [extracellular]
   Genes: SLCO1A2 and SLCO1B3
   Evidence: PMID 14579113, 11076396

194. MAR06122
   HCO3- [cytosol] + prostaglandin E2 [extracellular] + S-glutathionyl-ethacrynic acid [cytosol] ⇌ HCO3- [extracellular] + prostaglandin E2 [cytosol] + S-glutathionyl-ethacrynic acid [extracellular]
   Genes: SLCO1A2 and SLCO1B3
   Evidence: PMID 14579113, 11076396

195. MAR06126
   glutathionyl-leukotriene C4 [cytosol] + HCO3- [cytosol] + leukotriene C4 [extracellular] ⇌ glutathionyl-leukotriene C4 [extracellular] + HCO3- [extracellular] + leukotriene C4 [cytosol]
   Genes: SLCO1B1
   Evidence: PMID 14579113, 11076396

196. MAR06130
   estrone 3-sulfate [extracellular] + glutathionyl-leukotriene C4 [cytosol] + HCO3- [cytosol] ⇌ estrone 3-sulfate [cytosol] + glutathionyl-leukotriene C4 [extracellular] + HCO3- [extracellular]
   Genes: SLCO1B1
   Evidence: PMID 14579113, 11076396

197. MAR06131
   estrone 3-sulfate [extracellular] + HCO3- [cytosol] + S-glutathionyl-2-4-dinitrobenzene [cytosol] ⇌ estrone 3-sulfate [cytosol] + HCO3- [extracellular] + S-glutathionyl-2-4-dinitrobenzene [extracellular]
   Genes: SLCO1B1
   Evidence: PMID 14579113, 11076396

198. MAR06132
   estrone 3-sulfate [extracellular] + HCO3- [cytosol] + S-glutathionyl-ethacrynic acid [cytosol] ⇌ estrone 3-sulfate [cytosol] + HCO3- [extracellular] + S-glutathionyl-ethacrynic acid [extracellular]
   Genes: SLCO1B1
   Evidence: PMID 14579113, 11076396

199. MAR07944
   estrone 3-sulfate [cytosol] ⇌ estrone 3-sulfate [endoplasmic reticulum]

200. Estrone-Sulphate Transport by ABCa11
   ATP [cytosol] + estrone 3-sulfate [cytosol] + H2O [cytosol] → ADP [cytosol] + estrone 3-sulfate [extracellular] + H+ [cytosol] + Pi [cytosol]
   Genes: ABCC11

201. MAR06129
   estrone 3-sulfate [extracellular] + HCO3- [cytosol] → estrone 3-sulfate [cytosol] + HCO3- [extracellular]
   Genes: SLCO1A2 or SLCO4A1 or SLCO1B3 or SLCO1B1 or SLCO2B1 or SLCO1C1 or SLCO3A1

202. MAR06127
   HCO3- [cytosol] + leukotriene C4 [extracellular] + S-glutathionyl-2-4-dinitrobenzene [cytosol] ⇌ HCO3- [extracellular] + leukotriene C4 [cytosol] + S-glutathionyl-2-4-dinitrobenzene [extracellular]
   Genes: SLCO1B1
   Evidence: PMID 14579113, 11076396

203. MAR06128
   HCO3- [cytosol] + leukotriene C4 [extracellular] + S-glutathionyl-ethacrynic acid [cytosol] ⇌ HCO3- [extracellular] + leukotriene C4 [cytosol] + S-glutathionyl-ethacrynic acid [extracellular]
   Genes: SLCO1B1
   Evidence: PMID 14579113, 11076396

204. MAR06133
   dehydroepiandrosterone sulfate [extracellular] + glutathionyl-leukotriene C4 [cytosol] + HCO3- [cytosol] ⇌ dehydroepiandrosterone sulfate [cytosol] + glutathionyl-leukotriene C4 [extracellular] + HCO3- [extracellular]
   Genes: SLCO1B1
   Evidence: PMID 14579113, 11076396

205. MAR06134
   dehydroepiandrosterone sulfate [extracellular] + HCO3- [cytosol] + S-glutathionyl-2-4-dinitrobenzene [cytosol] ⇌ dehydroepiandrosterone sulfate [cytosol] + HCO3- [extracellular] + S-glutathionyl-2-4-dinitrobenzene [extracellular]
   Genes: SLCO1B1
   Evidence: PMID 14579113, 11076396

206. MAR06135
   dehydroepiandrosterone sulfate [extracellular] + HCO3- [cytosol] + S-glutathionyl-ethacrynic acid [cytosol] ⇌ dehydroepiandrosterone sulfate [cytosol] + HCO3- [extracellular] + S-glutathionyl-ethacrynic acid [extracellular]
   Genes: SLCO1B1
   Evidence: PMID 14579113, 11076396

207. MAR07951
   dehydroepiandrosterone sulfate [cytosol] ⇌ dehydroepiandrosterone sulfate [endoplasmic reticulum]

208. Dhea Transport by ABCa11
   ATP [cytosol] + dehydroepiandrosterone sulfate [cytosol] + H2O [cytosol] → ADP [cytosol] + dehydroepiandrosterone sulfate [extracellular] + H+ [cytosol] + Pi [cytosol]
   Genes: ABCC11

209. MAR06249
   dehydroepiandrosterone sulfate [extracellular] → dehydroepiandrosterone sulfate [cytosol]
   Genes: ABCC11 or SLCO2B1
   Evidence: PMID 12883891, 12856180, 11023036, 1554704, 18021224, 4553030, 793184, 8725559, 8781017, 12739169

210. MAR08847
   dehydroepiandrosterone sulfate [extracellular] + HCO3- [cytosol] → dehydroepiandrosterone sulfate [cytosol] + HCO3- [extracellular]
   Genes: SLCO1A2 or SLCO1B3 or SLCO1B1 or SLCO2B1

211. MAR06139
   glutathionyl-leukotriene C4 [cytosol] + HCO3- [cytosol] + LTD4 [extracellular] ⇌ glutathionyl-leukotriene C4 [extracellular] + HCO3- [extracellular] + LTD4 [cytosol]
   Genes: SLCO1B1
   Evidence: PMID 14579113, 11076396

212. MAR06145
   glutathionyl-leukotriene C4 [cytosol] + HCO3- [cytosol] + thromboxane B2 [extracellular] ⇌ glutathionyl-leukotriene C4 [extracellular] + HCO3- [extracellular] + thromboxane B2 [cytosol]
   Genes: SLCO1B1
   Evidence: PMID 14579113, 11076396

213. MAR06148
   glutathionyl-leukotriene C4 [cytosol] + HCO3- [cytosol] + leukotriene A4 [extracellular] ⇌ glutathionyl-leukotriene C4 [extracellular] + HCO3- [extracellular] + leukotriene A4 [cytosol]
   Genes: SLCO1B1
   Evidence: PMID 14579113, 11076396

214. MAR06151
   glutathionyl-leukotriene C4 [cytosol] + HCO3- [cytosol] + leukotriene B4 [extracellular] ⇌ glutathionyl-leukotriene C4 [extracellular] + HCO3- [extracellular] + leukotriene B4 [cytosol]
   Genes: SLCO1B1
   Evidence: PMID 14579113, 11076396

215. MAR06154
   glutathionyl-leukotriene C4 [cytosol] + HCO3- [cytosol] + leukotriene E4 [extracellular] ⇌ glutathionyl-leukotriene C4 [extracellular] + HCO3- [extracellular] + leukotriene E4 [cytosol]
   Genes: SLCO1B1
   Evidence: PMID 14579113, 11076396

216. MAR06157
   glutathionyl-leukotriene C4 [cytosol] + HCO3- [cytosol] + leukotriene F4 [extracellular] ⇌ glutathionyl-leukotriene C4 [extracellular] + HCO3- [extracellular] + leukotriene F4 [cytosol]
   Genes: SLCO1B1
   Evidence: PMID 14579113, 11076396

217. MAR06163
   glutathionyl-leukotriene C4 [cytosol] + HCO3- [cytosol] + prostaglandin A1 [extracellular] ⇌ glutathionyl-leukotriene C4 [extracellular] + HCO3- [extracellular] + prostaglandin A1 [cytosol]
   Genes: SLCO1B1
   Evidence: PMID 14579113, 11076396

218. MAR06166
   glutathionyl-leukotriene C4 [cytosol] + HCO3- [cytosol] + prostaglandin A2 [extracellular] ⇌ glutathionyl-leukotriene C4 [extracellular] + HCO3- [extracellular] + prostaglandin A2 [cytosol]
   Genes: SLCO1B1
   Evidence: PMID 14579113, 11076396

219. MAR06169
   glutathionyl-leukotriene C4 [cytosol] + HCO3- [cytosol] + prostaglandin B1 [extracellular] ⇌ glutathionyl-leukotriene C4 [extracellular] + HCO3- [extracellular] + prostaglandin B1 [cytosol]
   Genes: SLCO1B1
   Evidence: PMID 14579113, 11076396

220. MAR06172
   glutathionyl-leukotriene C4 [cytosol] + HCO3- [cytosol] + prostaglandin B2 [extracellular] ⇌ glutathionyl-leukotriene C4 [extracellular] + HCO3- [extracellular] + prostaglandin B2 [cytosol]
   Genes: SLCO1B1
   Evidence: PMID 14579113, 11076396

221. MAR06175
   glutathionyl-leukotriene C4 [cytosol] + HCO3- [cytosol] + prostaglandin C1 [extracellular] ⇌ glutathionyl-leukotriene C4 [extracellular] + HCO3- [extracellular] + prostaglandin C1 [cytosol]
   Genes: SLCO1B1
   Evidence: PMID 14579113, 11076396

222. MAR06178
   glutathionyl-leukotriene C4 [cytosol] + HCO3- [cytosol] + prostaglandin C2 [extracellular] ⇌ glutathionyl-leukotriene C4 [extracellular] + HCO3- [extracellular] + prostaglandin C2 [cytosol]
   Genes: SLCO1B1
   Evidence: PMID 14579113, 11076396

223. MAR06181
   glutathionyl-leukotriene C4 [cytosol] + HCO3- [cytosol] + prostaglandin D1 [extracellular] ⇌ glutathionyl-leukotriene C4 [extracellular] + HCO3- [extracellular] + prostaglandin D1 [cytosol]
   Genes: SLCO1B1
   Evidence: PMID 14579113, 11076396

224. MAR06184
   glutathionyl-leukotriene C4 [cytosol] + HCO3- [cytosol] + prostaglandin D2 [extracellular] ⇌ glutathionyl-leukotriene C4 [extracellular] + HCO3- [extracellular] + prostaglandin D2 [cytosol]
   Genes: SLCO1B1
   Evidence: PMID 14579113, 11076396

225. MAR06187
   glutathionyl-leukotriene C4 [cytosol] + HCO3- [cytosol] + prostaglandin D3 [extracellular] ⇌ glutathionyl-leukotriene C4 [extracellular] + HCO3- [extracellular] + prostaglandin D3 [cytosol]
   Genes: SLCO1B1
   Evidence: PMID 14579113, 11076396

226. MAR06190
   glutathionyl-leukotriene C4 [cytosol] + HCO3- [cytosol] + prostaglandin E1 [extracellular] ⇌ glutathionyl-leukotriene C4 [extracellular] + HCO3- [extracellular] + prostaglandin E1 [cytosol]
   Genes: SLCO1B1
   Evidence: PMID 14579113, 11076396

227. MAR06193
   glutathionyl-leukotriene C4 [cytosol] + HCO3- [cytosol] + prostaglandin E3 [extracellular] ⇌ glutathionyl-leukotriene C4 [extracellular] + HCO3- [extracellular] + prostaglandin E3 [cytosol]
   Genes: SLCO1B1
   Evidence: PMID 14579113, 11076396

228. MAR06196
   glutathionyl-leukotriene C4 [cytosol] + HCO3- [cytosol] + prostaglandin F1alpha [extracellular] ⇌ glutathionyl-leukotriene C4 [extracellular] + HCO3- [extracellular] + prostaglandin F1alpha [cytosol]
   Genes: SLCO1B1
   Evidence: PMID 14579113, 11076396

229. MAR06199
   glutathionyl-leukotriene C4 [cytosol] + HCO3- [cytosol] + prostaglandin F2alpha [extracellular] ⇌ glutathionyl-leukotriene C4 [extracellular] + HCO3- [extracellular] + prostaglandin F2alpha [cytosol]
   Genes: SLCO1B1
   Evidence: PMID 14579113, 11076396

230. MAR06202
   glutathionyl-leukotriene C4 [cytosol] + HCO3- [cytosol] + prostaglandin F2beta [extracellular] ⇌ glutathionyl-leukotriene C4 [extracellular] + HCO3- [extracellular] + prostaglandin F2beta [cytosol]
   Genes: SLCO1B1
   Evidence: PMID 14579113, 11076396

231. MAR06205
   glutathionyl-leukotriene C4 [cytosol] + HCO3- [cytosol] + prostaglandin G2 [extracellular] ⇌ glutathionyl-leukotriene C4 [extracellular] + HCO3- [extracellular] + prostaglandin G2 [cytosol]
   Genes: SLCO1B1
   Evidence: PMID 14579113, 11076396

232. MAR06208
   glutathionyl-leukotriene C4 [cytosol] + HCO3- [cytosol] + prostaglandin H2 [extracellular] ⇌ glutathionyl-leukotriene C4 [extracellular] + HCO3- [extracellular] + prostaglandin H2 [cytosol]
   Genes: SLCO1B1
   Evidence: PMID 14579113, 11076396

233. MAR06211
   glutathionyl-leukotriene C4 [cytosol] + HCO3- [cytosol] + prostaglandin I2 [extracellular] ⇌ glutathionyl-leukotriene C4 [extracellular] + HCO3- [extracellular] + prostaglandin I2 [cytosol]
   Genes: SLCO1B1
   Evidence: PMID 14579113, 11076396

234. Resistance-Nodulation-Cell Division (Rnd) Tcdb:2.A.60.1.5
   glutathionyl-leukotriene C4 [cytosol] + HCO3- [cytosol] + 10-HETE [extracellular] ⇌ 10-HETE [cytosol] + glutathionyl-leukotriene C4 [extracellular] + HCO3- [extracellular]
   Genes: SLCO1B1
   Evidence: PMID 11076396, 14579113

235. Resistance-Nodulation-Cell Division (Rnd) Tcdb:2.A.60.1.5
   HCO3- [cytosol] + S-glutathionyl-2-4-dinitrobenzene [cytosol] + 10-HETE [extracellular] ⇌ 10-HETE [cytosol] + HCO3- [extracellular] + S-glutathionyl-2-4-dinitrobenzene [extracellular]
   Genes: SLCO1B1
   Evidence: PMID 11076396, 14579113

236. Resistance-Nodulation-Cell Division (Rnd) Tcdb:2.A.60.1.5
   HCO3- [cytosol] + S-glutathionyl-ethacrynic acid [cytosol] + 10-HETE [extracellular] ⇌ 10-HETE [cytosol] + HCO3- [extracellular] + S-glutathionyl-ethacrynic acid [extracellular]
   Genes: SLCO1B1
   Evidence: PMID 11076396, 14579113

237. Resistance-Nodulation-Cell Division (Rnd) Tcdb:2.A.60.1.2
   GSH [cytosol] + HCO3- [cytosol] + 10-HETE [extracellular] ⇌ 10-HETE [cytosol] + GSH [extracellular] + HCO3- [extracellular]
   Genes: SLCO2A1
   Evidence: PMID 11076394, 11076396, 14579113

238. Organic Anion Transporter 5 Utilized Transport
   10-HETE [extracellular] ⇌ 10-HETE [cytosol]
   Genes: SLC22A10
   Evidence: PMID 11023036, 12739169, 12856180, 12883891, 1554704, 18021224, 4553030, 793184, 8725559, 8781017

239. Transport of W-Hydroxyl Arachidonic Acid, Active Transport
   10-HETE [cytosol] + ATP [cytosol] + H2O [cytosol] → ADP [cytosol] + H+ [cytosol] + Pi [cytosol] + 10-HETE [extracellular]
   Evidence: PMID 24653705, 9831619, 5555776, 23104810

240. MAR06214
   GSH [cytosol] + HCO3- [cytosol] + noradrenaline [extracellular] ⇌ GSH [extracellular] + HCO3- [extracellular] + noradrenaline [cytosol]
   Genes: SLCO1A2 and SLCO1B3
   Evidence: PMID 14579113

241. MAR06215
   GSH [cytosol] + HCO3- [cytosol] + serotonin [extracellular] ⇌ GSH [extracellular] + HCO3- [extracellular] + serotonin [cytosol]
   Genes: SLCO1A2 and SLCO1B3
   Evidence: PMID 14579113

242. MAR06219
   GSH [cytosol] + HCO3- [cytosol] + LTD4 [extracellular] ⇌ GSH [extracellular] + HCO3- [extracellular] + LTD4 [cytosol]
   Genes: SLCO2A1
   Evidence: PMID 11076394, 11076396, 14579113

243. MAR06221
   GSH [cytosol] + HCO3- [cytosol] + leukotriene A4 [extracellular] ⇌ GSH [extracellular] + HCO3- [extracellular] + leukotriene A4 [cytosol]
   Genes: SLCO2A1
   Evidence: PMID 11076394, 11076396, 14579113

244. MAR06222
   GSH [cytosol] + HCO3- [cytosol] + leukotriene B4 [extracellular] ⇌ GSH [extracellular] + HCO3- [extracellular] + leukotriene B4 [cytosol]
   Genes: SLCO2A1
   Evidence: PMID 11076394, 11076396, 14579113

245. MAR06223
   GSH [cytosol] + HCO3- [cytosol] + leukotriene F4 [extracellular] ⇌ GSH [extracellular] + HCO3- [extracellular] + leukotriene F4 [cytosol]
   Genes: SLCO2A1
   Evidence: PMID 11076394, 11076396, 14579113

246. MAR06224
   GSH [cytosol] + HCO3- [cytosol] + prostaglandin A1 [extracellular] ⇌ GSH [extracellular] + HCO3- [extracellular] + prostaglandin A1 [cytosol]
   Genes: SLCO2A1
   Evidence: PMID 11076394, 11076396, 14579113

247. MAR06225
   GSH [cytosol] + HCO3- [cytosol] + prostaglandin A2 [extracellular] ⇌ GSH [extracellular] + HCO3- [extracellular] + prostaglandin A2 [cytosol]
   Genes: SLCO2A1
   Evidence: PMID 11076394, 11076396, 14579113

248. MAR06226
   GSH [cytosol] + HCO3- [cytosol] + prostaglandin B1 [extracellular] ⇌ GSH [extracellular] + HCO3- [extracellular] + prostaglandin B1 [cytosol]
   Genes: SLCO2A1
   Evidence: PMID 11076394, 11076396, 14579113

249. MAR06227
   GSH [cytosol] + HCO3- [cytosol] + prostaglandin B2 [extracellular] ⇌ GSH [extracellular] + HCO3- [extracellular] + prostaglandin B2 [cytosol]
   Genes: SLCO2A1
   Evidence: PMID 11076394, 11076396, 14579113

250. MAR06228
   GSH [cytosol] + HCO3- [cytosol] + prostaglandin C1 [extracellular] ⇌ GSH [extracellular] + HCO3- [extracellular] + prostaglandin C1 [cytosol]
   Genes: SLCO2A1
   Evidence: PMID 11076394, 11076396, 14579113

251. MAR06229
   GSH [cytosol] + HCO3- [cytosol] + prostaglandin C2 [extracellular] ⇌ GSH [extracellular] + HCO3- [extracellular] + prostaglandin C2 [cytosol]
   Genes: SLCO2A1
   Evidence: PMID 11076394, 11076396, 14579113

252. MAR06230
   GSH [cytosol] + HCO3- [cytosol] + prostaglandin D1 [extracellular] ⇌ GSH [extracellular] + HCO3- [extracellular] + prostaglandin D1 [cytosol]
   Genes: SLCO2A1
   Evidence: PMID 11076394, 11076396, 14579113

253. MAR06231
   GSH [cytosol] + HCO3- [cytosol] + prostaglandin D2 [extracellular] ⇌ GSH [extracellular] + HCO3- [extracellular] + prostaglandin D2 [cytosol]
   Genes: SLCO2A1
   Evidence: PMID 11076394, 11076396, 14579113

254. MAR06232
   GSH [cytosol] + HCO3- [cytosol] + prostaglandin D3 [extracellular] ⇌ GSH [extracellular] + HCO3- [extracellular] + prostaglandin D3 [cytosol]
   Genes: SLCO2A1
   Evidence: PMID 11076394, 11076396, 14579113

255. MAR06233
   GSH [cytosol] + HCO3- [cytosol] + prostaglandin E1 [extracellular] ⇌ GSH [extracellular] + HCO3- [extracellular] + prostaglandin E1 [cytosol]
   Genes: SLCO2A1
   Evidence: PMID 11076394, 11076396, 14579113

256. MAR06234
   GSH [cytosol] + HCO3- [cytosol] + prostaglandin E3 [extracellular] ⇌ GSH [extracellular] + HCO3- [extracellular] + prostaglandin E3 [cytosol]
   Genes: SLCO2A1
   Evidence: PMID 11076394, 11076396, 14579113

257. MAR06235
   GSH [cytosol] + HCO3- [cytosol] + prostaglandin F1alpha [extracellular] ⇌ GSH [extracellular] + HCO3- [extracellular] + prostaglandin F1alpha [cytosol]
   Genes: SLCO2A1
   Evidence: PMID 11076394, 11076396, 14579113

258. MAR06236
   GSH [cytosol] + HCO3- [cytosol] + prostaglandin F2alpha [extracellular] ⇌ GSH [extracellular] + HCO3- [extracellular] + prostaglandin F2alpha [cytosol]
   Genes: SLCO2A1
   Evidence: PMID 11076394, 11076396, 14579113

259. MAR06237
   GSH [cytosol] + HCO3- [cytosol] + prostaglandin F2beta [extracellular] ⇌ GSH [extracellular] + HCO3- [extracellular] + prostaglandin F2beta [cytosol]
   Genes: SLCO2A1
   Evidence: PMID 11076394, 11076396, 14579113

260. MAR06238
   GSH [cytosol] + HCO3- [cytosol] + prostaglandin G2 [extracellular] ⇌ GSH [extracellular] + HCO3- [extracellular] + prostaglandin G2 [cytosol]
   Genes: SLCO2A1
   Evidence: PMID 11076394, 11076396, 14579113

261. MAR06239
   GSH [cytosol] + HCO3- [cytosol] + prostaglandin H2 [extracellular] ⇌ GSH [extracellular] + HCO3- [extracellular] + prostaglandin H2 [cytosol]
   Genes: SLCO2A1
   Evidence: PMID 11076394, 11076396, 14579113

262. MAR06240
   GSH [cytosol] + HCO3- [cytosol] + prostaglandin I2 [extracellular] ⇌ GSH [extracellular] + HCO3- [extracellular] + prostaglandin I2 [cytosol]
   Genes: SLCO2A1
   Evidence: PMID 11076394, 11076396, 14579113

263. MAR06140
   HCO3- [cytosol] + LTD4 [extracellular] + S-glutathionyl-2-4-dinitrobenzene [cytosol] ⇌ HCO3- [extracellular] + LTD4 [cytosol] + S-glutathionyl-2-4-dinitrobenzene [extracellular]
   Genes: SLCO1B1
   Evidence: PMID 14579113, 11076396

264. MAR06141
   HCO3- [cytosol] + LTD4 [extracellular] + S-glutathionyl-ethacrynic acid [cytosol] ⇌ HCO3- [extracellular] + LTD4 [cytosol] + S-glutathionyl-ethacrynic acid [extracellular]
   Genes: SLCO1B1
   Evidence: PMID 14579113, 11076396

265. MAR06146
   HCO3- [cytosol] + S-glutathionyl-2-4-dinitrobenzene [cytosol] + thromboxane B2 [extracellular] ⇌ HCO3- [extracellular] + S-glutathionyl-2-4-dinitrobenzene [extracellular] + thromboxane B2 [cytosol]
   Genes: SLCO1B1
   Evidence: PMID 14579113, 11076396

266. MAR06147
   HCO3- [cytosol] + S-glutathionyl-ethacrynic acid [cytosol] + thromboxane B2 [extracellular] ⇌ HCO3- [extracellular] + S-glutathionyl-ethacrynic acid [extracellular] + thromboxane B2 [cytosol]
   Genes: SLCO1B1
   Evidence: PMID 14579113, 11076396

267. MAR06149
   HCO3- [cytosol] + leukotriene A4 [extracellular] + S-glutathionyl-2-4-dinitrobenzene [cytosol] ⇌ HCO3- [extracellular] + leukotriene A4 [cytosol] + S-glutathionyl-2-4-dinitrobenzene [extracellular]
   Genes: SLCO1B1
   Evidence: PMID 14579113, 11076396

268. MAR06150
   HCO3- [cytosol] + leukotriene A4 [extracellular] + S-glutathionyl-ethacrynic acid [cytosol] ⇌ HCO3- [extracellular] + leukotriene A4 [cytosol] + S-glutathionyl-ethacrynic acid [extracellular]
   Genes: SLCO1B1
   Evidence: PMID 14579113, 11076396

269. MAR06152
   HCO3- [cytosol] + leukotriene B4 [extracellular] + S-glutathionyl-2-4-dinitrobenzene [cytosol] ⇌ HCO3- [extracellular] + leukotriene B4 [cytosol] + S-glutathionyl-2-4-dinitrobenzene [extracellular]
   Genes: SLCO1B1
   Evidence: PMID 14579113, 11076396

270. MAR06153
   HCO3- [cytosol] + leukotriene B4 [extracellular] + S-glutathionyl-ethacrynic acid [cytosol] ⇌ HCO3- [extracellular] + leukotriene B4 [cytosol] + S-glutathionyl-ethacrynic acid [extracellular]
   Genes: SLCO1B1
   Evidence: PMID 14579113, 11076396

271. MAR06155
   HCO3- [cytosol] + leukotriene E4 [extracellular] + S-glutathionyl-2-4-dinitrobenzene [cytosol] ⇌ HCO3- [extracellular] + leukotriene E4 [cytosol] + S-glutathionyl-2-4-dinitrobenzene [extracellular]
   Genes: SLCO1B1
   Evidence: PMID 14579113, 11076396

272. MAR06156
   HCO3- [cytosol] + leukotriene E4 [extracellular] + S-glutathionyl-ethacrynic acid [cytosol] ⇌ HCO3- [extracellular] + leukotriene E4 [cytosol] + S-glutathionyl-ethacrynic acid [extracellular]
   Genes: SLCO1B1
   Evidence: PMID 14579113, 11076396

273. MAR06158
   HCO3- [cytosol] + leukotriene F4 [extracellular] + S-glutathionyl-2-4-dinitrobenzene [cytosol] ⇌ HCO3- [extracellular] + leukotriene F4 [cytosol] + S-glutathionyl-2-4-dinitrobenzene [extracellular]
   Genes: SLCO1B1
   Evidence: PMID 14579113, 11076396

274. MAR06159
   HCO3- [cytosol] + leukotriene F4 [extracellular] + S-glutathionyl-ethacrynic acid [cytosol] ⇌ HCO3- [extracellular] + leukotriene F4 [cytosol] + S-glutathionyl-ethacrynic acid [extracellular]
   Genes: SLCO1B1
   Evidence: PMID 14579113, 11076396

275. MAR06164
   HCO3- [cytosol] + prostaglandin A1 [extracellular] + S-glutathionyl-2-4-dinitrobenzene [cytosol] ⇌ HCO3- [extracellular] + prostaglandin A1 [cytosol] + S-glutathionyl-2-4-dinitrobenzene [extracellular]
   Genes: SLCO1B1
   Evidence: PMID 14579113, 11076396

276. MAR06165
   HCO3- [cytosol] + prostaglandin A1 [extracellular] + S-glutathionyl-ethacrynic acid [cytosol] ⇌ HCO3- [extracellular] + prostaglandin A1 [cytosol] + S-glutathionyl-ethacrynic acid [extracellular]
   Genes: SLCO1B1
   Evidence: PMID 14579113, 11076396

277. MAR06167
   HCO3- [cytosol] + prostaglandin A2 [extracellular] + S-glutathionyl-2-4-dinitrobenzene [cytosol] ⇌ HCO3- [extracellular] + prostaglandin A2 [cytosol] + S-glutathionyl-2-4-dinitrobenzene [extracellular]
   Genes: SLCO1B1
   Evidence: PMID 14579113, 11076396

278. MAR06168
   HCO3- [cytosol] + prostaglandin A2 [extracellular] + S-glutathionyl-ethacrynic acid [cytosol] ⇌ HCO3- [extracellular] + prostaglandin A2 [cytosol] + S-glutathionyl-ethacrynic acid [extracellular]
   Genes: SLCO1B1
   Evidence: PMID 14579113, 11076396

279. MAR06170
   HCO3- [cytosol] + prostaglandin B1 [extracellular] + S-glutathionyl-2-4-dinitrobenzene [cytosol] ⇌ HCO3- [extracellular] + prostaglandin B1 [cytosol] + S-glutathionyl-2-4-dinitrobenzene [extracellular]
   Genes: SLCO1B1
   Evidence: PMID 14579113, 11076396

280. MAR06171
   HCO3- [cytosol] + prostaglandin B1 [extracellular] + S-glutathionyl-ethacrynic acid [cytosol] ⇌ HCO3- [extracellular] + prostaglandin B1 [cytosol] + S-glutathionyl-ethacrynic acid [extracellular]
   Genes: SLCO1B1
   Evidence: PMID 14579113, 11076396

281. MAR06173
   HCO3- [cytosol] + prostaglandin B2 [extracellular] + S-glutathionyl-2-4-dinitrobenzene [cytosol] ⇌ HCO3- [extracellular] + prostaglandin B2 [cytosol] + S-glutathionyl-2-4-dinitrobenzene [extracellular]
   Genes: SLCO1B1
   Evidence: PMID 14579113, 11076396

282. MAR06174
   HCO3- [cytosol] + prostaglandin B2 [extracellular] + S-glutathionyl-ethacrynic acid [cytosol] ⇌ HCO3- [extracellular] + prostaglandin B2 [cytosol] + S-glutathionyl-ethacrynic acid [extracellular]
   Genes: SLCO1B1
   Evidence: PMID 14579113, 11076396

283. MAR06176
   HCO3- [cytosol] + prostaglandin C1 [extracellular] + S-glutathionyl-2-4-dinitrobenzene [cytosol] ⇌ HCO3- [extracellular] + prostaglandin C1 [cytosol] + S-glutathionyl-2-4-dinitrobenzene [extracellular]
   Genes: SLCO1B1
   Evidence: PMID 14579113, 11076396

284. MAR06177
   HCO3- [cytosol] + prostaglandin C1 [extracellular] + S-glutathionyl-ethacrynic acid [cytosol] ⇌ HCO3- [extracellular] + prostaglandin C1 [cytosol] + S-glutathionyl-ethacrynic acid [extracellular]
   Genes: SLCO1B1
   Evidence: PMID 14579113, 11076396

285. MAR06179
   HCO3- [cytosol] + prostaglandin C2 [extracellular] + S-glutathionyl-2-4-dinitrobenzene [cytosol] ⇌ HCO3- [extracellular] + prostaglandin C2 [cytosol] + S-glutathionyl-2-4-dinitrobenzene [extracellular]
   Genes: SLCO1B1
   Evidence: PMID 14579113, 11076396

286. MAR06180
   HCO3- [cytosol] + prostaglandin C2 [extracellular] + S-glutathionyl-ethacrynic acid [cytosol] ⇌ HCO3- [extracellular] + prostaglandin C2 [cytosol] + S-glutathionyl-ethacrynic acid [extracellular]
   Genes: SLCO1B1
   Evidence: PMID 14579113, 11076396

287. MAR06182
   HCO3- [cytosol] + prostaglandin D1 [extracellular] + S-glutathionyl-2-4-dinitrobenzene [cytosol] ⇌ HCO3- [extracellular] + prostaglandin D1 [cytosol] + S-glutathionyl-2-4-dinitrobenzene [extracellular]
   Genes: SLCO1B1
   Evidence: PMID 14579113, 11076396

288. MAR06183
   HCO3- [cytosol] + prostaglandin D1 [extracellular] + S-glutathionyl-ethacrynic acid [cytosol] ⇌ HCO3- [extracellular] + prostaglandin D1 [cytosol] + S-glutathionyl-ethacrynic acid [extracellular]
   Genes: SLCO1B1
   Evidence: PMID 14579113, 11076396

289. MAR06185
   HCO3- [cytosol] + prostaglandin D2 [extracellular] + S-glutathionyl-2-4-dinitrobenzene [cytosol] ⇌ HCO3- [extracellular] + prostaglandin D2 [cytosol] + S-glutathionyl-2-4-dinitrobenzene [extracellular]
   Genes: SLCO1B1
   Evidence: PMID 14579113, 11076396

290. MAR06186
   HCO3- [cytosol] + prostaglandin D2 [extracellular] + S-glutathionyl-ethacrynic acid [cytosol] ⇌ HCO3- [extracellular] + prostaglandin D2 [cytosol] + S-glutathionyl-ethacrynic acid [extracellular]
   Genes: SLCO1B1
   Evidence: PMID 14579113, 11076396

291. MAR06188
   HCO3- [cytosol] + prostaglandin D3 [extracellular] + S-glutathionyl-2-4-dinitrobenzene [cytosol] ⇌ HCO3- [extracellular] + prostaglandin D3 [cytosol] + S-glutathionyl-2-4-dinitrobenzene [extracellular]
   Genes: SLCO1B1
   Evidence: PMID 14579113, 11076396

292. MAR06189
   HCO3- [cytosol] + prostaglandin D3 [extracellular] + S-glutathionyl-ethacrynic acid [cytosol] ⇌ HCO3- [extracellular] + prostaglandin D3 [cytosol] + S-glutathionyl-ethacrynic acid [extracellular]
   Genes: SLCO1B1
   Evidence: PMID 14579113, 11076396

293. MAR06191
   HCO3- [cytosol] + prostaglandin E1 [extracellular] + S-glutathionyl-2-4-dinitrobenzene [cytosol] ⇌ HCO3- [extracellular] + prostaglandin E1 [cytosol] + S-glutathionyl-2-4-dinitrobenzene [extracellular]
   Genes: SLCO1B1
   Evidence: PMID 14579113, 11076396

294. MAR06192
   HCO3- [cytosol] + prostaglandin E1 [extracellular] + S-glutathionyl-ethacrynic acid [cytosol] ⇌ HCO3- [extracellular] + prostaglandin E1 [cytosol] + S-glutathionyl-ethacrynic acid [extracellular]
   Genes: SLCO1B1
   Evidence: PMID 14579113, 11076396

295. MAR06194
   HCO3- [cytosol] + prostaglandin E3 [extracellular] + S-glutathionyl-2-4-dinitrobenzene [cytosol] ⇌ HCO3- [extracellular] + prostaglandin E3 [cytosol] + S-glutathionyl-2-4-dinitrobenzene [extracellular]
   Genes: SLCO1B1
   Evidence: PMID 14579113, 11076396

296. MAR06195
   HCO3- [cytosol] + prostaglandin E3 [extracellular] + S-glutathionyl-ethacrynic acid [cytosol] ⇌ HCO3- [extracellular] + prostaglandin E3 [cytosol] + S-glutathionyl-ethacrynic acid [extracellular]
   Genes: SLCO1B1
   Evidence: PMID 14579113, 11076396

297. MAR06197
   HCO3- [cytosol] + prostaglandin F1alpha [extracellular] + S-glutathionyl-2-4-dinitrobenzene [cytosol] ⇌ HCO3- [extracellular] + prostaglandin F1alpha [cytosol] + S-glutathionyl-2-4-dinitrobenzene [extracellular]
   Genes: SLCO1B1
   Evidence: PMID 14579113, 11076396

298. MAR06198
   HCO3- [cytosol] + prostaglandin F1alpha [extracellular] + S-glutathionyl-ethacrynic acid [cytosol] ⇌ HCO3- [extracellular] + prostaglandin F1alpha [cytosol] + S-glutathionyl-ethacrynic acid [extracellular]
   Genes: SLCO1B1
   Evidence: PMID 14579113, 11076396

299. MAR06200
   HCO3- [cytosol] + prostaglandin F2alpha [extracellular] + S-glutathionyl-2-4-dinitrobenzene [cytosol] ⇌ HCO3- [extracellular] + prostaglandin F2alpha [cytosol] + S-glutathionyl-2-4-dinitrobenzene [extracellular]
   Genes: SLCO1B1
   Evidence: PMID 14579113, 11076396

300. MAR06201
   HCO3- [cytosol] + prostaglandin F2alpha [extracellular] + S-glutathionyl-ethacrynic acid [cytosol] ⇌ HCO3- [extracellular] + prostaglandin F2alpha [cytosol] + S-glutathionyl-ethacrynic acid [extracellular]
   Genes: SLCO1B1
   Evidence: PMID 14579113, 11076396

301. MAR06203
   HCO3- [cytosol] + prostaglandin F2beta [extracellular] + S-glutathionyl-2-4-dinitrobenzene [cytosol] ⇌ HCO3- [extracellular] + prostaglandin F2beta [cytosol] + S-glutathionyl-2-4-dinitrobenzene [extracellular]
   Genes: SLCO1B1
   Evidence: PMID 14579113, 11076396

302. MAR06204
   HCO3- [cytosol] + prostaglandin F2beta [extracellular] + S-glutathionyl-ethacrynic acid [cytosol] ⇌ HCO3- [extracellular] + prostaglandin F2beta [cytosol] + S-glutathionyl-ethacrynic acid [extracellular]
   Genes: SLCO1B1
   Evidence: PMID 14579113, 11076396

303. MAR06206
   HCO3- [cytosol] + prostaglandin G2 [extracellular] + S-glutathionyl-2-4-dinitrobenzene [cytosol] ⇌ HCO3- [extracellular] + prostaglandin G2 [cytosol] + S-glutathionyl-2-4-dinitrobenzene [extracellular]
   Genes: SLCO1B1
   Evidence: PMID 14579113, 11076396

304. MAR06207
   HCO3- [cytosol] + prostaglandin G2 [extracellular] + S-glutathionyl-ethacrynic acid [cytosol] ⇌ HCO3- [extracellular] + prostaglandin G2 [cytosol] + S-glutathionyl-ethacrynic acid [extracellular]
   Genes: SLCO1B1
   Evidence: PMID 14579113, 11076396

305. MAR06209
   HCO3- [cytosol] + prostaglandin H2 [extracellular] + S-glutathionyl-2-4-dinitrobenzene [cytosol] ⇌ HCO3- [extracellular] + prostaglandin H2 [cytosol] + S-glutathionyl-2-4-dinitrobenzene [extracellular]
   Genes: SLCO1B1
   Evidence: PMID 14579113, 11076396

306. MAR06210
   HCO3- [cytosol] + prostaglandin H2 [extracellular] + S-glutathionyl-ethacrynic acid [cytosol] ⇌ HCO3- [extracellular] + prostaglandin H2 [cytosol] + S-glutathionyl-ethacrynic acid [extracellular]
   Genes: SLCO1B1
   Evidence: PMID 14579113, 11076396

307. MAR06212
   HCO3- [cytosol] + prostaglandin I2 [extracellular] + S-glutathionyl-2-4-dinitrobenzene [cytosol] ⇌ HCO3- [extracellular] + prostaglandin I2 [cytosol] + S-glutathionyl-2-4-dinitrobenzene [extracellular]
   Genes: SLCO1B1
   Evidence: PMID 14579113, 11076396

308. MAR06213
   HCO3- [cytosol] + prostaglandin I2 [extracellular] + S-glutathionyl-ethacrynic acid [cytosol] ⇌ HCO3- [extracellular] + prostaglandin I2 [cytosol] + S-glutathionyl-ethacrynic acid [extracellular]
   Genes: SLCO1B1
   Evidence: PMID 14579113, 11076396

309. Transport of Phosphoenolpyruvate, EC 1.5.1.2
   HCO3- [extracellular] + PEP [cytosol] ⇌ HCO3- [cytosol] + PEP [extracellular]

310. MAR01878
   HCO3- [cytosol] + taurocholate [extracellular] → HCO3- [extracellular] + taurocholate [cytosol]
   Genes: SLCO1A2 or SLCO4A1 or SLCO1B3 or SLCO1B1

311. Folate Transport by OATP
   folate [extracellular] + HCO3- [cytosol] ⇌ folate [cytosol] + HCO3- [extracellular]
   Genes: SLCO1A2 or SLCO1B1

312. MAR07684
   folate [cytosol] + hydroxide [extracellular] ⇌ folate [extracellular] + hydroxide [cytosol]
   Genes: SLC19A1
   Evidence: PMID 9602167

313. MAR05007
   folate [extracellular] → folate [cytosol]
   Genes: FOLR1 or FOLR3 or FOLR2
   Evidence: PMID 14739191, 14977409, 14998787, 16109384, 16171773, 16750224

314. MAR05006
   folate [cytosol] → folate [mitochondria]
   Evidence: PMID 14739191, 14977409, 14998787, 16109384, 16171773, 16750224

315. Folate Transport via Anion Antiport, EC 3.1.3.11
   folate [extracellular] + H2O [cytosol] ⇌ folate [cytosol] + H2O [extracellular]
   Genes: SLC19A1
   Evidence: PMID 11375437, 14770311

316. Folate Transport by ABCa11
   ATP [cytosol] + folate [cytosol] + H2O [cytosol] → ADP [cytosol] + folate [extracellular] + H+ [cytosol] + Pi [cytosol]
   Genes: ABCB4 or ABCC2 or ABCC1 or ABCC5 or ABCG2 or ABCC11 or ABCC4

317. Transport of Folate
   folate [extracellular] + H+ [extracellular] → folate [cytosol] + H+ [cytosol]
   Genes: SLC46A1
   Evidence: PMID 19762432
   Note: https://doi.org/10.1258/000456306775141713 chapter 17, page 353

318. Folate Transport by Oat1
   AKG [cytosol] + folate [extracellular] + Na+ [extracellular] ⇌ AKG [extracellular] + folate [cytosol] + Na+ [cytosol]
   Genes: SLC22A6

319. MAR04933
   AKG [extracellular] + Na+ [extracellular] → AKG [cytosol] + Na+ [cytosol]
   Genes: SLC25A19
   Evidence: PMID 11287335, 11327718

320. MAR09588
   AKG [cytosol] + cimetidine [extracellular] → AKG [extracellular] + cimetidine [cytosol]
   Genes: SLC22A7 or SLC22A8 or SLC22A6